One subsystem of NP_bin_27_pep (JianfengLiu1/Biohydrogen_GEMs_iMeta), a genome-scale metabolic model of an organism or community that the file does not name: 10 reactions.
The model file names no subsystems; reactions are grouped by the subsystem or pathway that their identifiers have in BiGG, VMH, KEGG or MetaCyc, so a group may be only a fragment of its pathway.

reaction | equation | compartment | EC | gene rule | PMID
Co transport via diffusion (extracellular to periplasm) | Carbon monoxide [extracellular space] ⇌ Carbon monoxide [periplasm] | several | - | none (spontaneous) | -
Fatty acid (dodecanoate) transport via facilitated irreversible diffusion (extracellular to periplasm) | Dodecanoate (n-C12:0) [extracellular space] → Dodecanoate (n-C12:0) [periplasm] | several | - | - | -
Hexadecanoate transport via facilitated irreversible diffusion (extracellular to periplasm) | Hexadecanoate (n-C16:0) [extracellular space] → Hexadecanoate (n-C16:0) [periplasm] | several | - | - | -
Hexadecenoate transport via facilitated irreversible diffusion (extracellular to periplasm) | Hexadecenoate (n-C16:1) [extracellular space] → Hexadecenoate (n-C16:1) [periplasm] | several | - | - | -
MaltoseMaltotriose transport via diffusion (extracellular to periplasm) irreversible | Maltose [extracellular space] → Maltose [periplasm] | several | - | - | -
Octadecanoate transport via facilitated irreversible diffusion (extracellular to periplasm) | Octadecanoate (n-C18:0) [extracellular space] → Octadecanoate (n-C18:0) [periplasm] | several | - | - | -
Octadecenoate (n-C18:1) transport via facilitated irreversible diffusion (extracellular to periplasm) | Octadecenoate (n-C18:1) [extracellular space] → Octadecenoate (n-C18:1) [periplasm] | several | - | - | -
R 3 Hydroxy acid transport diffusion C100  extracellular to periplasm | 3 hydroxydecanoic acid [periplasm] ⇌ 3 hydroxydecanoic acid [extracellular space] | several | - | - | -
Tetradecenoate transport via facilitated irreversible diffusion (extracellular to periplasm) | Tetradecenoate (n-C14:1) [extracellular space] → Tetradecenoate (n-C14:1) [periplasm] | several | - | - | -
Uridine transport via diffusion (extracellular to periplasm) | Uridine [extracellular space] ⇌ Uridine [periplasm] | several | - | - | -

Subsystem: Transport, Outer Membrane